KBase model GCF_000008625.1: Purine metabolism
Organism: Aquifex aeolicus VF5
32 reactions and 22 genes.
The model file names no subsystems; reactions are grouped by the subsystem or pathway that their identifiers have in BiGG, VMH, KEGG or MetaCyc, so a group may be only a fragment of its pathway.

1. IMP:diphosphate phospho-D-ribosyltransferase (rxn00836_c0), EC 2.4.2.8
   PRPP + HYXN → PPi + H+ + IMP  (cytosol)
   Genes: aq_544

2. IMP:L-aspartate ligase (GDP-forming) (rxn00838_c0), EC 6.3.4.4
   GTP + L-Aspartate + IMP → Phosphate + GDP + 2 H+ + Adenylosuccinate  (cytosol)
   Genes: aq_1290

3. N6-(1,2-dicarboxyethyl)AMP AMP-lyase (fumarate-forming) (rxn00800_c0), EC 4.3.2.2
   Adenylosuccinate ⇌ AMP + Fumarate  (cytosol)
   Genes: aq_597

4. 1-(5'-Phosphoribosyl)-5-amino-4-(N-succinocarboxamide)-imidazole AMP-lyase (rxn03136_c0), EC 4.3.2.2
   SAICAR ⇌ H+ + Fumarate + AICAR  (cytosol)
   Genes: aq_597

5. 10-Formyltetrahydrofolate:5'-phosphoribosyl-5-amino-4-imidazolecarboxamide formyltransferase (rxn03137_c0), EC 2.1.2.3
   10-Formyltetrahydrofolate + AICAR ⇌ Tetrahydrofolate + FAICAR  (cytosol)
   Genes: aq_1963

6. 10-Formyltetrahydrofolate:5'-phosphoribosylglycinamide formyltransferase (rxn03004_c0), EC 2.1.2.2
   10-Formyltetrahydrofolate + GAR ⇌ H+ + Tetrahydrofolate + N-Formyl-GAR  (cytosol)
   Genes: aq_857

7. 5'-Phosphoribosylformylglycinamide:L-glutamine amido-ligase (ADP-forming) (rxn03084_c0), EC 6.3.5.3
   H2O + ATP + L-Glutamine + N-Formyl-GAR → ADP + Phosphate + L-Glutamate + H+ + 5'-Phosphoribosylformylglycinamidine  (cytosol)
   Genes: aq_1836 and aq_1105 and aq_932a

8. 2-(Formamido)-N1-(5-phosphoribosyl)acetamidine cyclo-ligase (ADP-forming) (rxn02937_c0), EC 6.3.3.1
   ATP + 5'-Phosphoribosylformylglycinamidine ⇌ ADP + Phosphate + H+ + AIR  (cytosol)
   Genes: aq_769

9. IMP 1,2-hydrolase (decyclizing) (rxn00832_c0), EC 2.1.2.3, 3.5.4.10
   H2O + IMP ⇌ FAICAR  (cytosol)
   Genes: aq_1963

10. IMP:NAD+ oxidoreductase (rxn00834_c0), EC 1.1.1.205
   H2O + NAD + IMP ⇌ NADH + H+ + XMP  (cytosol)
   Genes: aq_2023

11. Xanthosine-5'-phosphate:L-glutamine amido-ligase (AMP-forming) (rxn00917_c0), EC 6.3.5.2
   H2O + ATP + L-Glutamine + XMP → PPi + AMP + L-Glutamate + 3 H+ + GMP  (cytosol)

12. ATP:GMP phosphotransferase (rxn00239_c0), EC 2.7.4.8
   ATP + H+ + GMP → ADP + GDP  (cytosol)

13. ATP:AMP phosphotransferase (rxn00097_c0), EC 2.7.4.3
   ATP + AMP + H+ ⇌ 2 ADP  (cytosol)
   Genes: aq_078

14. 1-(5-Phospho-D-ribosyl)-5-amino-4-imidazolecarboxylate carboxy-lyase (rxn02938_c0), EC 4.1.1.21
   H+ + 5'-Phosphoribosyl-4-carboxy-5-aminoimidazole → CO2 + AIR  (cytosol)
   Genes: (aq_245 and aq_1178) or aq_245 or aq_1178

15. rxn04457 (rxn04457_c0)
   5-Hydroxy-2-oxo-4-ureido-2,5-dihydro-1H-imidazole-5-carboxylate → CO2 + (R)-Allantoin  (cytosol)

16. 5-phosphoribosylamine:diphosphate phospho-alpha-D-ribosyltransferase (glutamate-amidating) (rxn00790_c0), EC 2.4.2.14
   H2O + L-Glutamine + PRPP → PPi + L-Glutamate + H+ + 5-Phosphoribosylamine  (cytosol)
   Genes: aq_1175

17. 5-Phospho-D-ribosylamine:glycine ligase (ADP-forming) (rxn02895_c0), EC 6.3.4.13
   ATP + Glycine + 5-Phosphoribosylamine → ADP + Phosphate + H+ + GAR  (cytosol)
   Genes: aq_742

18. ATP:GDP phosphotransferase (rxn00237_c0), EC 2.7.4.6
   ATP + GDP ⇌ ADP + GTP  (cytosol)
   Genes: aq_1590

19. GMP:diphosphate 5-phospho-alpha-D-ribosyltransferase (rxn00915_c0), EC 2.4.2.22, 2.4.2.7, 2.4.2.8
   PRPP + Guanine → PPi + H+ + GMP  (cytosol)
   Genes: aq_544

20. 1-(5-Phosphoribosyl)-5-amino-4-carboxyimidazole:L-aspartate ligase (ADP-forming) (rxn03147_c0), EC 6.3.2.6
   ATP + L-Aspartate + 5'-Phosphoribosyl-4-carboxy-5-aminoimidazole → ADP + Phosphate + H+ + SAICAR  (cytosol)
   Genes: aq_2117

21. XMP:pyrophosphate phosphoribosyltransferase (rxn01544_c0), EC 2.4.2.22, 2.4.2.8
   PRPP + XAN → PPi + H+ + XMP  (cytosol)
   Genes: aq_544

22. ATP:IDP phosphotransferase (rxn00515_c0), EC 2.7.4.6
   ATP + IDP ⇌ ADP + ITP  (cytosol)
   Genes: aq_1590

23. ADPribose ribophosphohydrolase (rxn00775_c0), EC 3.6.1.-, 3.6.1.13, 3.6.1.21
   H2O + ADPribose → AMP + 2 H+ + ribose-5-phosphate  (cytosol)
   Genes: aq_1449

24. 2'-Deoxyadenosine 5'-diphosphate:oxidized-thioredoxin 2'-oxidoreductase (rxn05231_c0), EC 1.17.4.1
   ADP + trdrd → H2O + dADP + trdox  (cytosol)
   Genes: aq_1505 or aq_094

25. ATP:dAMP phosphotransferase (rxn01127_c0), EC 2.7.4.11, 2.7.4.3
   ATP + H+ + dAMP ⇌ ADP + dADP  (cytosol)
   Genes: aq_078

26. ATP:dADP phosphotransferase (rxn00839_c0), EC 2.7.4.6
   ATP + dADP ⇌ ADP + dATP  (cytosol)
   Genes: aq_1590

27. ATP:sulfate adenylyltransferase (rxn00379_c0), EC 2.7.7.4
   ATP + Sulfate ⇌ PPi + APS  (cytosol)
   Genes: aq_1081

28. ATP:adenylylsulfate 3'-phosphotransferase (rxn00361_c0), EC 2.7.1.25
   ATP + APS ⇌ ADP + 3-phosphoadenylylsulfate + H+  (cytosol)
   Genes: aq_1081

29. ATP:GTP 3'-diphosphotransferase (rxn00303_c0), EC 2.7.6.5
   ATP + GTP ⇌ AMP + 2 H+ + Guanosine 5'-triphosphate,3'-diphosphate  (cytosol)
   Genes: aq_844

30. 2'-Deoxyguanosine 5'-diphosphate:oxidized-thioredoxin 2'-oxidoreductase (rxn05233_c0), EC 1.17.4.1
   GDP + trdrd → H2O + dGDP + trdox  (cytosol)
   Genes: aq_1505 or aq_094

31. ATP:dGDP phosphotransferase (rxn01353_c0), EC 2.7.4.6
   ATP + dGDP ⇌ ADP + dGTP  (cytosol)
   Genes: aq_1590

32. AMP:diphosphate phospho-D-ribosyltransferase (rxn00139_c0), EC 2.4.2.7, 2.4.2.8
   PRPP + Adenine → PPi + AMP + H+  (cytosol)

Genes: aq_544, aq_597, aq_1081, aq_078, aq_245, aq_1178, aq_1175, aq_1590, aq_1290, aq_2117, aq_1963, aq_1449, aq_742, aq_1505, aq_094, aq_844, aq_769, aq_2023, aq_1836, aq_1105, aq_932a, aq_857